coenzyme A biosynthesis II (eukaryotic) in an organism or community that the file does not name
Subsystem of L_lactis_3A (DriesClose/Validation-PaRMMoSaHN), a genome-scale metabolic model of an organism or community that the file does not name. It holds 3 reactions and 3 genes.

1. N-[(R)-4'-Phosphopantothenoyl]-L-cysteine carboxy-lyase, EC 4.1.1.36
   H+ + (R)-4'-Phosphopantothenoyl-L-cysteine → CO2 + Phosphopantetheine  (cytosol)
   Genes: EABAIN_02790

2. ATP:pantetheine-4'-phosphate adenylyltransferase, EC 2.7.7.3
   ATP + Phosphopantetheine ⇌ PPi + Dephospho-CoA  (cytosol)
   Genes: EABAIN_11880

3. ATP:dephospho-CoA 3'-phosphotransferase, EC 2.7.1.24
   ATP + Dephospho-CoA → H+ + ADP + CoA  (cytosol)
   Genes: EABAIN_03320